A KEGG organism pathway
Organism: Streptococcus pneumoniae AP200 (serotype 11A) (Prokaryotes > Bacteria > Bacilli > Streptococcus)
Derived from the reference map by orthology, which does not show that the pathway is active here.

Interactions and regulation (reference wiring, genes placed by orthology):
- SPAP_0857 [iscS]/SPAP_1099 [iscS] activates SPAP_0858 [thiI].

Genes:
- SPAP_0857: Cysteine sulfinate desulfinase/cysteine desulfurase-like enzyme [K04487; EC 2.8.1.7]
- SPAP_1099: Cysteine sulfinate desulfinase/cysteine desulfurase-like enzyme [K04487; EC 2.8.1.7]
- SPAP_0174: Predicted tRNA(5-methylaminomethyl-2-thiouridylate) methyltransferase, contains the PP-loop ATPase domain [K00566; EC 2.8.1.13]
- SPAP_0858: Thiamine biosynthesis ATP pyrophosphatase [K03151; EC 2.8.1.4]

This pathway is Sulfur relay system - Streptococcus pneumoniae AP200 (serotype 11A).
KEGG pathway snp04122
Class: Genetic Information Processing > Folding, sorting and degradation
